Pathway: Riboflavin metabolism - Xylella fastidiosa subsp. fastidiosa GB514
KEGG pathway xff00740
Organism: Xylella fastidiosa subsp. fastidiosa GB514 (Prokaryotes > Bacteria > other Gammaproteobacteria > Xylella)
Derived from the reference map by orthology, which does not show that the pathway is active here.
Class: Metabolism > Metabolism of cofactors and vitamins

Riboflavin biosynthesis, plants and bacteria, GTP => riboflavin/FMN/FAD (module M00125, partly present)
1) GTP => 2,5-Diamino-6-(5-phospho-D-ribosylamino)pyrimidin-4(3H)-one. GTP + 4 H2O <=> Formate + 2,5-Diamino-6-(5-phospho-D-ribosylamino)pyrimidin-4(3H)-one + 2 Orthophosphate (R00425, EC 3.5.4.25). Catalysed by GTP cyclohydrolase II: XFLM_09735; 3,4-dihydroxy 2-butanone 4-phosphate synthase / GTP cyclohydrolase II: XFLM_03085.
2) 2,5-Diamino-6-(5-phospho-D-ribosylamino)pyrimidin-4(3H)-one => 5-Amino-6-(5'-phosphoribosylamino)uracil. 2,5-Diamino-6-(5-phospho-D-ribosylamino)pyrimidin-4(3H)-one + H2O <=> 5-Amino-6-(5'-phosphoribosylamino)uracil + Ammonia (R03459, EC 3.5.4.26). Catalysed by diaminohydroxyphosphoribosylaminopyrimidine deaminase / 5-amino-6-(5-phosphoribosylamino)uracil reductase: XFLM_03095.
3) 5-Amino-6-(5'-phosphoribosylamino)uracil => 5-Amino-6-(5'-phospho-D-ribitylamino)uracil. 5-Amino-6-(5'-phospho-D-ribitylamino)uracil + NADP+ <=> 5-Amino-6-(5'-phosphoribosylamino)uracil + NADPH + H+ (R03458, EC 1.1.1.193). Catalysed by diaminohydroxyphosphoribosylaminopyrimidine deaminase / 5-amino-6-(5-phosphoribosylamino)uracil reductase: XFLM_03095.
4) 5-Amino-6-(5'-phospho-D-ribitylamino)uracil => 5-Amino-6-(1-D-ribitylamino)uracil. Reaction R07280. No gene is listed for this step.
5) New starting compound: D-Ribulose 5-phosphate => L-3,4-Dihydroxybutan-2-one 4-phosphate. D-Ribulose 5-phosphate <=> L-3,4-Dihydroxybutan-2-one 4-phosphate + Formate (R07281, EC 4.1.99.12). Catalysed by 3,4-dihydroxy 2-butanone 4-phosphate synthase / GTP cyclohydrolase II: XFLM_03085.
6) 5-Amino-6-(1-D-ribitylamino)uracil + L-3,4-Dihydroxybutan-2-one 4-phosphate => 6,7-Dimethyl-8-(D-ribityl)lumazine. 5-Amino-6-(1-D-ribitylamino)uracil + L-3,4-Dihydroxybutan-2-one 4-phosphate <=> 6,7-Dimethyl-8-(D-ribityl)lumazine + 2 H2O + Orthophosphate (R04457, EC 2.5.1.78). Catalysed by 6,7-dimethyl-8-ribityllumazine synthase: ribH (XFLM_03080).
7) 6,7-Dimethyl-8-(D-ribityl)lumazine => Riboflavin. 2 6,7-Dimethyl-8-(D-ribityl)lumazine <=> Riboflavin + 5-Amino-6-(1-D-ribitylamino)uracil (R00066, EC 2.5.1.9). Catalysed by riboflavin synthase: XFLM_03090.
8) Riboflavin => FMN. ATP + Riboflavin <=> ADP + FMN (R00549, EC 2.7.1.26). Catalysed by riboflavin kinase / FMN adenylyltransferase: XFLM_01380.
9) FMN => FAD. ATP + FMN <=> Diphosphate + FAD (R00161, EC 2.7.7.2). Catalysed by riboflavin kinase / FMN adenylyltransferase: XFLM_01380.

Further reactions
  Dimethylallyl diphosphate => Dimethylallyl phosphate. Dimethylallyl diphosphate + H2O <=> Dimethylallyl phosphate + Orthophosphate (R12896, EC 3.6.1.-). Catalysed by ADP-ribose diphosphatase: XFLM_09650.
